Unassigned in Salmonella enterica subsp enterica serovar Agona str 53 F 08
Subsystem of AGORA2 Salmonella enterica subsp enterica serovar Agona str 53 F 08, a genome-scale metabolic model of Salmonella enterica subsp enterica serovar Agona str 53 F 08, version 2.01. It holds 6 reactions and 15 genes.

1. Oxaloacetate Decarboxylase, EC 1.1.1.38, 1.1.1.40, 4.1.1.-, 4.1.1.3
   H+ + Oxaloacetate -> CO2 + Pyruvate  (cytosol)
   Genes: (SA53_RS25130 or SA53_RS08195 or SA53_RS11060) or SA53_RS05505

2. Propanoate:CoA ligase (AMP-forming) irreversible
   ATP + H+ + Propionate -> Propinol adenylate + Diphosphate  (cytosol)
   Genes: SA53_RS23010 or WP_000083877.1

3. Propinol Adenylate:Coa Ligase (AMP-Forming) Ec:6.2.1.17 Ec:6.2.1.1
   Propinol adenylate + CoA <-> AMP + H+ + Propanoyl-CoA  (cytosol)
   Genes: SA53_RS23010 or WP_000083877.1

4. ATP:(R)-Glycerate 3-Phosphotransferase Ec:2.7.1.31
   ATP + D-glycerate -> 3-Phospho-D-glycerate + ADP + H+  (cytosol)
   Genes: (WP_000706487.1 or SA53_RS08535 or WP_000706369.1 or SA53_RS09905 or SA53_RS14535 or WP_000706331.1) or (SA53_RS11475 or SA53_RS14260)

5. Isocitrate:NADP+ Oxidoreductase (Decarboxylating) Ec:1.1.1.42
   Isocitrate + NADP+ <-> oxalatosuccinate(3-) + H+ + NADPH  (cytosol)
   Genes: SA53_RS19940

6. Oxalosuccinate:NADP+ Oxidoreductase (Decarboxylating) Ec:1.1.1.42
   oxalatosuccinate(3-) + H+ -> 2-Oxoglutarate + CO2  (cytosol)
   Genes: SA53_RS19940

Genes: SA53_RS25130, SA53_RS08195, SA53_RS11060, SA53_RS05505, SA53_RS19940, SA53_RS23010, WP_000083877.1, WP_000706487.1, SA53_RS08535, WP_000706369.1, SA53_RS09905, SA53_RS14535, WP_000706331.1, SA53_RS11475, SA53_RS14260